SRR9222236.asm1 (Gibbons-Lab/2021_microbiome_course_data): genome-scale metabolic model of an organism or community that the file does not name
File SRR9222236.asm1.xml.gz in the GitHub repository Gibbons-Lab/2021_microbiome_course_data.
Description: This model was built with CarveMe version 1.5.1

The model has 2330 reactions, 1427 metabolites and 700 genes. Metabolites by compartment: cytosol 901, extracellular space 283, periplasm 243.
The model file names no subsystems; reactions are grouped by the subsystem or pathway that their identifiers have in BiGG, VMH, KEGG or MetaCyc, so a group may be only a fragment of its pathway.

Subsystems (reactions, genes):
- Exchange and demand reactions: 281, 0
- Transport: 182, 161
- Transport, Inner Membrane: 181, 119
- Nucleotide Salvage Pathway: 121, 60
- Alternate Carbon Metabolism: 112, 96
- Glycerophospholipid metabolism: 107, 21
- Cofactor and Prosthetic Group Biosynthesis: 102, 89
- Transport, Outer Membrane Porin: 82, 7
- Transport, extracellular: 54, 43
- Nucleotide Metabolism: 51, 22
- Inorganic Ion Transport and Metabolism: 49, 61
- Arginine and proline metabolism: 37, 24
- Reactions with no subsystem: 36, 24
- Amino Acid Metabolism: 35, 17
- Cell Envelope Biosynthesis: 35, 30
- Transport, Outer Membrane: 33, 0
- Glycolysis / Gluconeogenesis: 30, 44
- Purine and Pyrimidine Biosynthesis: 29, 28
- Murein Recycling: 26, 22
- Valine, leucine, and isoleucine metabolism: 22, 10
- PHAs Metabolism: 22, 1
- Oxidative Phosphorylation: 20, 23
- Cofactor and Prosthetic Group Metabolism: 20, 24
- Transport, ABC system: 19, 10
- Methionine Metabolism: 17, 14
- Carbohydrates and related molecules: 17, 10
- Tyrosine, Tryptophan, and Phenylalanine Metabolism: 17, 13
- Threonine and Lysine Metabolism: 16, 21
- Cysteine Metabolism: 15, 15
- Pyruvate metabolism: 14, 21
- Nitrogen metabolism: 14, 8
- Pentose phosphate pathway: 14, 15
- Nucleotides and nucleic acids: 13, 8
- Starch and sucrose metabolism: 13, 14
- Folate Metabolism: 13, 12
- Alternate Carbon and Nitrogen source, Dipeptide Metabolism: 13, 1
- Secondary transporters: 12, 14
- Purine metabolism: 12, 10
- ATP-driven transport: 12, 14
- Fatty Acid Metabolism: 12, 3
- Butanoate metabolism: 11, 10
- Amino acids and related molecules: 11, 7
- Glycine and Serine Metabolism: 11, 12
- Histidine metabolism: 11, 5
- Carbohydrate Metabolism: 10, 9
- Citric Acid Cycle: 10, 10
- Xenobiotic tolerance: 10, 1
- Murein Biosynthesis: 10, 8
- Fructose and mannose metabolism: 9, 8
- Vitamins and Cofactor Biosynthesis: 8, 5
- Pyrimidine metabolism: 8, 7
- Metabolite Repair: 8, 1
- Membrane Lipid Metabolism: 7, 7
- Alanine and Aspartate Metabolism: 7, 13
- Galactose metabolism: 7, 8
- Folate biosynthesis: 7, 5
- Glutamate metabolism: 7, 13
- Lipid Metabolism: 7, 5
- Glycine, serine and threonine metabolism: 6, 6
- Aromatic Compound degradation: 6, 3
- Transport of unknown mechanism: 6, 1
- Alternate Carbon and Nitrogen source, Amines and Polyamines Metabolism: 6, 2
- NAD Metabolism: 6, 4
- Polyprenyl Metabolism: 6, 3
- Valine, leucine and isoleucine degradation: 6, 2
- Iron uptake and metabolism: 6, 6
- Mannan Metabolism: 6, 0
- Methylglyoxal Metabolism: 5, 10
- Nucleotides: 5, 2
- Lysine metabolism: 5, 2
- Glyoxylate and dicarboxylate metabolism: 5, 6
- Pyrimidine catabolism: 5, 2
- Fatty acid activation: 5, 1
- Terpenoid backbone biosynthesis: 5, 4
- Other Amino Acid Metabolism: 4, 3
- Selenoamino acid metabolism: 4, 2
- Lysine biosynthesis: 4, 5
- Redox Metabolism: 4, 4
- PEP-dependent transporter: 4, 7
- Oxidoreduction of electron transfer metabolites: 4, 6
- Membrane bioenergetics: 4, 5
- Fatty acid synthesis: 4, 6
- Xylan Metabolism: 4, 1
- Anaplerotic Reactions: 4, 4
- Central Metabolism: 3, 2
- Pantothenate and CoA biosynthesis: 3, 1
- Alanine, aspartate and glutamate metabolism: 3, 2
- Energy Production and Conversion: 3, 3
- Purine metabolism (De novo): 3, 4
- Vitamin B12 and protoheme metabolism: 3, 3
- Sulfur metabolism: 3, 2
- Phenylalanine, tyrosine and tryptophan biosynthesis: 3, 2
- Cell Envelope Biosynthesis, Cellulose Metabolism: 3, 1
- Transport, solvent extrusion: 3, 1
- Alternate Carbon, Ascorbate and Aldarate Metabolism: 3, 1
- TCA cycle: 3, 3
- Thiamine metabolism: 3, 1
- Cell Wall/Membrane/Envelope Metabolism: 3, 3
- Fatty Acid Degradation: 2, 1
- Riboflavin metabolism: 2, 4
- Stickland Reaction: 2, 2
- Glycerolipid metabolism: 2, 5
- Tryptophan metabolism: 2, 4
- Ubiquinone and other terpenoid-quinone biosynthesis: 2, 2
- ROS Detoxification: 2, 2
- One carbon pool by folate: 2, 3
- Phosphate and sulfur: 2, 0
- Glucan Metabolism: 2, 1
- Glyoxylate Metabolism: 2, 2
- Glutathione metabolism: 2, 3
- Lipids: 2, 5
- Nitrite metabolism: 2, 2
- Nicotinate and nicotinamide metabolism: 2, 1
- Channel-type facilitator: 2, 6
- Biomass and maintenance functions: 2, 2
- Vitamin B6 metabolism: 2, 1
- Gluconeogenesis: 2, 0
- Phenylalanine metabolism: 2, 1
- Phosphonate and phosphate metabolism: 2, 2
- Inorganic polyphosphates metabolism: 2, 1
- Aminosugar metabolism: 2, 3
- 1 2 Propanediol Catabolism: 1, 0
- Alternate Carbon: 1, 1
- Aromatic Acid Breakdown: 1, 1
- Cofactor and Prosthetic Group Biosynthesis, Thiamine Metabolism: 1, 0
- Aminosugars metabolism: 1, 1
- Vitamins & Cofactor Biosynthesis: 1, 0
- aminophosphonate metabolism: 1, 0
- Coenzymes and prosthetic groups: 1, 1
- IMP Biosynthesis: 1, 2
- Lysine degradation: 1, 0
- Cofactor and Prosthetic Group Biosynthesis, Pantothenate and CoA Biosynthesis: 1, 1
- Pentose and glucuronate interconversions: 1, 2
- Urea cycle/amino group metabolism: 1, 1
- Alternate Carbon and Nitrogen source, Nucleotide Metabolism: 1, 0
- Other function: 1, 1
- Carbon metabolism: 1, 0
- Pyrimidine Biosynthesis: 1, 1
- Methionine Salvage: 1, 0
- Methane metabolism: 1, 4
- Cholesterol metabolism: 1, 4
- Hydrogen production: 1, 3
- Teichoic acid biosynthesis: 1, 2
- Sulfite metabolism: 1, 0
- Citrate cycle (TCA cycle): 1, 1
- Fatty acid elongation: 1, 5
- Laminarine Metabolism: 1, 1
- Photosynthesis: 1, 1
- Propanoate metabolism: 1, 0
- beta-Alanine metabolism: 1, 1
- Respiratory chain: 1, 1
- Other: 1, 0
- ORN transport: 1, 1
- Porphyrin and chlorophyll metabolism: 1, 1
- Aromatic Compounds Degradation, Phenylacetyl CoA Catabolom: 1, 0
- Aromatic Compounds Degradation, Homogentisate pathway: 1, 0
- CoA Biosynthesis: 1, 1
- Translation: 1, 2
- Raffinose Metabolism: 1, 3
- Alternate Carbon source: 1, 1
- Glycogen and sucrose metabolism: 1, 1
- FUM transport: 1, 0
- Thiamin Biosynthesis: 1, 1
- Amino sugar and nucleotide sugar metabolism: 1, 1
- Peptidoglycan Metabolism: 1, 1

Biomass reaction Biomass reaction: 0.000223 10-Formyltetrahydrofolate + 0.513689 L-Alanine + 0.000223 S-Adenosyl-L-methionine + 0.295792 L-Arginine + 0.241055 L-Asparagine + 0.241055 L-Aspartate + 54.1248 ATP + 0.005205 Calcium + 0.005205 Chloride + 0.000576 Coenzyme A + 0.0001 Co2+ + 0.133508 CTP + 0.000709 Copper + 0.09158 L-Cysteine + 0.026166 DATP + 0.027017 DCTP + 0.027017 DGTP + 0.026166 DTTP + 0.000223 Flavin adenine dinucleotide oxidized + 0.006715 Fe2+ + 0.007808 Iron (Fe3+) + 0.26316 L-Glutamine + 0.26316 L-Glutamate + 0.612638 Glycine + 0.215096 GTP + 48.6015 H2O + 0.094738 L-Histidine + 0.290529 L-Isoleucine + 0.195193 Potassium + 0.450531 L-Leucine + 0.343161 L-Lysine + 0.153686 L-Methionine + 0.008675 Magnesium + 0.000223 5,10-Methylenetetrahydrofolate + 0.000691 Manganese + 0.0001 Menaquinol 8 + 0.001831 Nicotinamide adenine dinucleotide + 0.000447 Nicotinamide adenine dinucleotide phosphate + 0.185265 L-Phenylalanine + 0.221055 L-Proline + 0.000223 Pyridoxal 5'-phosphate + 0.000223 Riboflavin C17H20N4O6 + 0.215792 L-Serine + 0.004338 Sulfate + 0.000223 5,6,7,8-Tetrahydrofolate + 0.000223 Thiamine diphosphate + 0.253687 L-Threonine + 0.056843 L-Tryptophan + 0.137896 L-Tyrosine + 0.1 Undecaprenyl-diphospho-N-acetylmuramoyl-(N-acetylglucosamine)-L-ala-D-glu-meso-2,6-diaminopimeloyl-D-ala-D-ala + 0.144104 UTP + 0.423162 L-Valine + 0.000341 Zinc => 53.95 ADP + 53.95 H+ + 53.9457 Phosphate + 0.773903 Diphosphate